Model Exported from COBRA Toolbox (davissineath/oncovirus-hpv): Fatty acid activation
Organism: an organism or community that the file does not name
28 reactions and 8 genes.
The model file names no subsystems; reactions are grouped by the subsystem or pathway that their identifiers have in BiGG, VMH, KEGG or MetaCyc, so a group may be only a fragment of its pathway.

reaction | equation | compartment | EC | gene rule | PMID
fatty-acid--CoA ligase | ATP(4-) + coenzyme A(4-) + pentadecanoic acid <=> AMP(2-) + diphosphate(3-) + pentadecanoyl Coenzyme A | cytoplasm | - | HGNC:3571 or HGNC:3569 or HGNC:3570 or HGNC:3570 or HGNC:16496 or HGNC:16496 | -
fatty-acid--CoA ligase | ATP(4-) + coenzyme A(4-) + margarate <=> AMP(2-) + heptadecanoyl coa + diphosphate(3-) | cytoplasm | - | HGNC:3571 or HGNC:3569 or HGNC:3570 or HGNC:3570 or HGNC:16496 or HGNC:16496 | -
fatty-acid--CoA ligase | ATP(4-) + coenzyme A(4-) + trans-vaccenate <=> AMP(2-) + diphosphate(3-) + (11E)-octadecenoyl-CoA(4-) | cytoplasm | - | HGNC:3569 | -
fatty-acid--CoA ligase | ATP(4-) + coenzyme A(4-) + elaidate <=> AMP(2-) + trans-2-octadecenoyl-CoA + diphosphate(3-) | cytoplasm | - | HGNC:3569 | -
fatty-acid--CoA ligase | ATP(4-) + coenzyme A(4-) + linoleate <=> AMP(2-) + linoleoyl-CoA + diphosphate(3-) | cytoplasm | 6.2.1.3 | HGNC:24174 or HGNC:3569 or HGNC:3570 or HGNC:3571 | -
fatty-acid--CoA ligase | ATP(4-) + coenzyme A(4-) + linoelaidic acid (all trans C18:2) <=> AMP(2-) + linoelaidyl coenzyme A + diphosphate(3-) | cytoplasm | - | HGNC:3569 | -
fatty-acid--CoA ligase | ATP(4-) + coenzyme A(4-) + gamma-linolenate <=> AMP(2-) + gamma-linolenoyl-CoA(4-) + diphosphate(3-) | cytoplasm | - | HGNC:16496 or HGNC:16526 or HGNC:24174 or HGNC:3569 or HGNC:3570 or HGNC:3571 | -
fatty-acid--CoA ligase | ATP(4-) + coenzyme A(4-) + alpha-linolenate <=> AMP(2-) + alpha-linolenoyl-CoA + diphosphate(3-) | cytoplasm | 6.2.1.3 | HGNC:3569 | -
fatty-acid--CoA ligase | ATP(4-) + coenzyme A(4-) + all-cis-octadeca-6,9,12,15-tetraenoic acid <=> AMP(2-) + diphosphate(3-) + (6Z,9Z,12Z,15Z)-octadecatetraenoyl-CoA(4-) | cytoplasm | - | HGNC:3569 | -
fatty-acid--CoA ligase | ATP(4-) + coenzyme A(4-) + all-cis-icosa-8,11,14-trienoate <=> AMP(2-) + all-cis-icosa-8,11,14-trienoyl-CoA + diphosphate(3-) | cytoplasm | - | HGNC:3569 | -
fatty-acid--CoA ligase | ATP(4-) + coenzyme A(4-) + icosatetraenoic acid <=> AMP(2-) + (8Z,11Z,14Z,17Z)-icosatetraenoyl-CoA(4-) + diphosphate(3-) | cytoplasm | - | HGNC:3569 | -
fatty-acid--CoA ligase | ATP(4-) + coenzyme A(4-) + all-cis-5,8,11,14,17-icosapentaenoate <=> AMP(2-) + diphosphate(3-) + (5Z,8Z,11Z,14Z,17Z)-icosapentaenoyl-CoA(4-) | cytoplasm | - | HGNC:3569 or HGNC:16496 | -
fatty-acid--CoA ligase | ATP(4-) + coenzyme A(4-) + phytanate <=> AMP(2-) + phytanoyl-CoA(4-) + diphosphate(3-) | cytoplasm | 6.2.1.24 | HGNC:10996 | -
fatty-acid--CoA ligase | all-cis-docosa-7,10,13,16-tetraenoic acid + ATP(4-) + coenzyme A(4-) <=> (7Z,10Z,13Z,16Z)-docosatetraenoyl-CoA(4-) + AMP(2-) + diphosphate(3-) | cytoplasm | - | HGNC:3569 | -
fatty-acid--CoA ligase | ATP(4-) + coenzyme A(4-) + (4Z,7Z,10Z,13Z,16Z)-docosa-4,7,10,13,16-pentaenoic acid <=> AMP(2-) + docosa-4,7,10,13,16-pentaenoyl coenzyme A + diphosphate(3-) | cytoplasm | - | HGNC:3569 | -
fatty-acid--CoA ligase | ATP(4-) + (7Z,10Z,13Z,16Z,19Z)-docosapentaenoic acid + coenzyme A(4-) <=> AMP(2-) + (7Z,10Z,13Z,16Z,19Z)-docosapentaenoyl-CoA(4-) + diphosphate(3-) | cytoplasm | - | HGNC:3569 | -
fatty-acid--CoA ligase | ATP(4-) + coenzyme A(4-) + tetracosatetraenoic acid n-6 <=> AMP(2-) + diphosphate(3-) + tetracosatetraenoyl coenzyme A | cytoplasm | - | HGNC:3569 | -
fatty-acid--CoA ligase | ATP(4-) + coenzyme A(4-) + tetracosapentaenoic acid, n-6 <=> AMP(2-) + diphosphate(3-) + (6Z,9Z,12Z,15Z,18Z)-tetracosapentaenoyl-CoA(4-) | cytoplasm | - | HGNC:3569 or HGNC:16496 | -
fatty-acid--CoA ligase | ATP(4-) + coenzyme A(4-) + (6Z,9Z,12Z,15Z,18Z)-tetracosapentaenoate <=> AMP(2-) + diphosphate(3-) + (6Z,9Z,12Z,15Z,18Z)-tetracosapentaenoyl-CoA | cytoplasm | - | HGNC:3569 | -
fatty-acid--CoA ligase | ATP(4-) + coenzyme A(4-) + (6Z,9Z,12Z,15Z,18Z,21Z)-tetracosahexaenoate <=> AMP(2-) + diphosphate(3-) + (6Z,9Z,12Z,15Z,18Z,21Z)-tetracosahexaenoyl-CoA(4-) | cytoplasm | - | HGNC:3569 or HGNC:16496 | -
fatty-acid--CoA ligase (n-C26:0) | ATP(4-) + coenzyme A(4-) + cerotate <=> AMP(2-) + hexacosanoyl-CoA(4-) + diphosphate(3-) | cytoplasm | - | HGNC:3569 | -
fatty-acid--CoA ligase (hexadecenoate) | ATP(4-) + coenzyme A(4-) + palmitoleate => AMP(2-) + (E)-hexadec-2-enoyl-CoA(4-) + diphosphate(3-) | cytoplasm | - | HGNC:24174 or HGNC:3569 | -
fatty-acid--CoA ligase | ATP(4-) + coenzyme A(4-) + pristanic acid => AMP(2-) + diphosphate(3-) + pristanoyl-CoA | cytoplasm | - | HGNC:10996 | -
fatty-acid--CoA ligase (arachidate, n-C20:0) | arachidate + ATP(4-) + coenzyme A(4-) => AMP(2-) + icosanoyl-CoA + diphosphate(3-) | cytoplasm | - | HGNC:3569 | -
fatty-acid--CoA ligase | arachidonate + ATP(4-) + coenzyme A(4-) => AMP(2-) + arachidonoyl-CoA(4-) + diphosphate(3-) | cytoplasm | 6.2.1.15 | HGNC:3570 or HGNC:3570 or HGNC:3569 or HGNC:3571 or HGNC:3571 or HGNC:16496 or HGNC:16496 | -
fatty-acid--CoA ligase | ATP(4-) + coenzyme A(4-) + lignocerate => AMP(2-) + tetracosanoyl-CoA(4-) + diphosphate(3-) | cytoplasm | - | HGNC:3569 | -
fatty-acid--CoA ligase | ATP(4-) + coenzyme A(4-) + (15Z)-tetracosenoate => AMP(2-) + (15Z)-tetracosenoyl-CoA(4-) + diphosphate(3-) | cytoplasm | - | HGNC:3569 | -
fatty-acid--CoA ligase (butanoate, n-C4:0), mitochondrial | ATP(4-) + butyrate + coenzyme A(4-) => AMP(2-) + butyryl-CoA(4-) + diphosphate(3-) | mitochondrion | 6.2.1.2 | HGNC:18049 | -

Genes: HGNC:3571, HGNC:3569, HGNC:3570, HGNC:16496, HGNC:24174, HGNC:16526, HGNC:10996, HGNC:18049